Glycine, serine and threonine metabolism - Thermoanaerobacter sp. RKWS2
KEGG pathway thez00260
Organism: Thermoanaerobacter sp. RKWS2 (Prokaryotes > Bacteria > Clostridia > Thermoanaerobacter)
Projected from a reference pathway through KEGG orthologs, so not all of it need apply to this organism.
Only part of this genome's gene assignments is listed here.
Class: Metabolism > Amino acid metabolism

[Glycine cleavage system (module M00621, partly present)]
1. Glycine + Lipoylprotein <=> [Protein]-S8-aminomethyldihydrolipoyllysine + CO2 (R03425, EC 1.4.4.2). Catalysed by glycine cleavage system P protein (glycine dehydrogenase) subunit 1: gcvPA (OEI98_000309).
2. [Protein]-S8-aminomethyldihydrolipoyllysine + Tetrahydrofolate <=> Dihydrolipoylprotein + 5,10-Methylenetetrahydrofolate + Ammonia (R04125, EC 2.1.2.10). Catalysed by glycine cleavage system T protein (aminomethyltransferase): gcvT (OEI98_000311).
3. Dihydrolipoylprotein => Lipoylprotein. Dihydrolipoylprotein + NAD+ <=> Lipoylprotein + NADH + H+ (R03815, EC 1.8.1.4). Catalysed by dihydrolipoyl dehydrogenase: lpdA (OEI98_000105), lpdA (OEI98_001894).
4. From the substrate of step 2: Glycine + Tetrahydrofolate => Ammonia + 5,10-Methylenetetrahydrofolate. Glycine + Tetrahydrofolate + NAD+ <=> 5,10-Methylenetetrahydrofolate + Ammonia + CO2 + NADH + H+ (R01221, EC 1.4.1.27). Catalysed by glycine cleavage system P protein (glycine dehydrogenase) subunit 1: gcvPA; dihydrolipoyl dehydrogenase: lpdA; glycine cleavage system T protein (aminomethyltransferase): gcvT; glycine cleavage system H protein: gcvH (OEI98_000106), gcvH (OEI98_000310).

[Further reactions]
  L-Aspartate => 4-Phospho-L-aspartate. ATP + L-Aspartate <=> ADP + 4-Phospho-L-aspartate (R00480, EC 2.7.2.4). Catalysed by aspartate kinase: dapG (OEI98_001388).
  O-Phospho-L-homoserine => L-Threonine. O-Phospho-L-homoserine + H2O <=> L-Threonine + Orthophosphate (R01466, EC 4.2.3.1). Catalysed by threonine synthase: thrC (OEI98_002851).
  Glycine <=> L-Serine. 5,10-Methylenetetrahydrofolate + Glycine + H2O <=> Tetrahydrofolate + L-Serine (R00945, EC 2.1.2.1). Catalysed by glycine hydroxymethyltransferase: OEI98_002324.
  L-Serine => Pyruvate. L-Serine <=> Pyruvate + Ammonia (R00220, EC 4.3.1.17). Catalysed by L-serine dehydratase: sdaAB (OEI98_001147).
  3-Phospho-D-glycerate <=> 3-Phosphonooxypyruvate. 3-Phospho-D-glycerate + NAD+ <=> 3-Phosphonooxypyruvate + NADH + H+ (R01513, EC 1.1.1.95). Catalysed by D-3-phosphoglycerate dehydrogenase / 2-oxoglutarate reductase: serA (OEI98_002840).
  L-Threonine <=> Glycine. L-Threonine <=> Glycine + Acetaldehyde (R00751, EC 4.1.2.48). Catalysed by threonine aldolase: ltaE (OEI98_000279).
  Glycine <=> L-2-Amino-3-oxobutanoic acid. Acetyl-CoA + Glycine <=> CoA + L-2-Amino-3-oxobutanoic acid (R00371, EC 2.3.1.29). Catalysed by glycine C-acetyltransferase: OEI98_002571.
  Glycine <=> L-Allothreonine. L-Allothreonine <=> Glycine + Acetaldehyde (R06171, EC 4.1.2.48). Catalysed by threonine aldolase: ltaE.
  L-Threonine => L-2-Amino-3-oxobutanoic acid. L-Threonine + NAD+ <=> L-2-Amino-3-oxobutanoic acid + NADH + H+ (R01465, EC 1.1.1.103). Catalysed by threonine 3-dehydrogenase: tdh (OEI98_002570).
  L-Serine => L-Tryptophan. L-Serine + Indoleglycerol phosphate <=> L-Tryptophan + D-Glyceraldehyde 3-phosphate + H2O (R02722, EC 4.2.1.20). Catalysed by tryptophan synthase alpha chain: trpA (OEI98_001780).
  D-Glycerate => 2-Phospho-D-glycerate. D-Glycerate + ATP <=> 2-Phospho-D-glycerate + ADP (R08572, EC 2.7.1.165). Catalysed by glycerate 2-kinase: OEI98_001803.
  2-Phospho-D-glycerate <=> 3-Phospho-D-glycerate (R01518, EC 5.4.2.11, 5.4.2.12). Catalysed by 2,3-bisphosphoglycerate-dependent phosphoglycerate mutase: OEI98_002111, gpmA (OEI98_002710); 2,3-bisphosphoglycerate-independent phosphoglycerate mutase: gpmI (OEI98_001957).
